GCA_000165735.1 (dienerlab/2026_strain_course): palmitoleate biosynthesis II (plants and bacteria)
Organism: an organism or community that the file does not name
6 reactions and 3 genes.

1. Dodecanoyl-[acyl-carrier-protein] hydrolase, EC 3.1.2.21
   H2O + Dodecanoyl-ACP -> H+ + ACP + ddca  (cytosol)
   Genes: GL538177_1_77 or GL538208_1_280 or GL538208_1_95

2. fatty-acyl-ACP hydrolase, EC 3.1.2.14
   H2O + Decanoyl-ACP -> H+ + ACP + Decanoate  (cytosol)

3. fatty-acyl-ACP hydrolase, EC 3.1.2.14
   H2O + Myristoyl-ACP -> H+ + ACP + Myristic acid  (cytosol)

4. fatty-acyl-ACP hydrolase, EC 3.1.2.14
   H2O + Octanoyl-ACP -> H+ + ACP + octanoate  (cytosol)

5. fatty-acyl-ACP hydrolase, EC 3.1.2.14
   H2O + Octadecanoyl-ACP -> H+ + ACP + ocdca  (cytosol)

6. RXN-9548, EC 3.1.2.14
   H2O + Stearoyl-[acyl-carrier protein] -> H+ + ACP + ocdca  (cytosol)

Genes: GL538177_1_77, GL538208_1_280, GL538208_1_95